Metabolic pathways - Pantoea sp. PSNIH1 (part 3 of 9)
KEGG pathway pant01100
Organism: Pantoea sp. PSNIH1 (Prokaryotes > Bacteria > Enterobacteria > Pantoea)
Derived from the reference map by orthology, which does not show that the pathway is active here.

[Ubiquinone biosynthesis, prokaryotes, chorismate (+ polyprenyl-PP) => ubiquinol (module M00117, complete in this genome)]
Step 6: 2-Polyprenyl-6-methoxyphenol <=> 2-Methoxy-6-all-trans-polyprenyl-1,4-benzoquinol. 2-Polyprenyl-6-methoxyphenol + Oxygen <=> 2-Methoxy-6-all-trans-polyprenyl-1,4-benzoquinol + H2O (R12658, EC 1.14.13.-). Catalysed by 2-octaprenyl-6-methoxyphenol hydroxylase: PSNIH1_02440.
Step 7: 2-Methoxy-6-all-trans-polyprenyl-1,4-benzoquinol <=> 5-Methoxy-2-methyl-3-(all-trans-polyprenyl)benzene-1,4-diol. S-Adenosyl-L-methionine + 2-Methoxy-6-all-trans-polyprenyl-1,4-benzoquinol <=> S-Adenosyl-L-homocysteine + 5-Methoxy-2-methyl-3-(all-trans-polyprenyl)benzene-1,4-diol (R09737, EC 2.1.1.201). Catalysed by demethylmenaquinone methyltransferase / 2-methoxy-6-polyprenyl-1,4-benzoquinol methylase: ubiE (PSNIH1_06495).
Step 8: 5-Methoxy-2-methyl-3-(all-trans-polyprenyl)benzene-1,4-diol <=> 3-Demethylubiquinol. 5-Methoxy-2-methyl-3-(all-trans-polyprenyl)benzene-1,4-diol + Reduced acceptor + Oxygen <=> 3-Demethylubiquinol + Acceptor + H2O (R12067, EC 1.14.99.60). Catalysed by 3-demethoxyubiquinol 3-hydroxylase: ubiF (PSNIH1_10155).
Step 9: 3-Demethylubiquinol <=> Ubiquinol. S-Adenosyl-L-methionine + 3-Demethylubiquinol <=> S-Adenosyl-L-homocysteine + Ubiquinol (R12657, EC 2.1.1.64). Catalysed by 2-polyprenyl-6-hydroxyphenyl methylase / 3-demethylubiquinone-9 3-methyltransferase: PSNIH1_16450.

[Methionine biosynthesis, aspartate => homoserine => methionine (module M00017, complete in this genome)]
Step 1: L-Aspartate <=> 4-Phospho-L-aspartate. Reaction R00480 (PSNIH1_06815, thrA, metL), as in step 1 of module M00016.
Step 2: 4-Phospho-L-aspartate <=> L-Aspartate 4-semialdehyde. Reaction R02291 (PSNIH1_06830), as in step 2 of module M00016.
Step 3: L-Aspartate 4-semialdehyde <=> L-Homoserine. L-Homoserine + NAD+ <=> L-Aspartate 4-semialdehyde + NADH + H+ (R01773, EC 1.1.1.3). Catalysed by bifunctional aspartokinase / homoserine dehydrogenase 1: thrA; bifunctional aspartokinase / homoserine dehydrogenase 2: metL. Alternatively: L-Homoserine + NADP+ <=> L-Aspartate 4-semialdehyde + NADPH + H+ (R01775, EC 1.1.1.3). Catalysed by bifunctional aspartokinase / homoserine dehydrogenase 1: thrA; bifunctional aspartokinase / homoserine dehydrogenase 2: metL.
Step 4: L-Homoserine <=> O-Succinyl-L-homoserine. Succinyl-CoA + L-Homoserine <=> CoA + O-Succinyl-L-homoserine (R01777, EC 2.3.1.46). Catalysed by homoserine O-succinyltransferase/O-acetyltransferase: PSNIH1_06765.
Step 5: O-Succinyl-L-homoserine <=> L-Cystathionine. O-Succinyl-L-homoserine + L-Cysteine <=> L-Cystathionine + Succinate (R03260, EC 2.5.1.48). Catalysed by cystathionine gamma-synthase: PSNIH1_05210.
Step 6: From the product of step 3: L-Homoserine <=> O-Phospho-L-homoserine. ATP + L-Homoserine <=> ADP + O-Phospho-L-homoserine (R01771, EC 2.7.1.39). Catalysed by homoserine kinase: PSNIH1_08130.
Step 7: O-Phospho-L-homoserine <=> L-Cystathionine. Reaction R13363. No gene is listed for this step.
Step 8: L-Cystathionine <=> L-Homocysteine. L-Cystathionine + H2O <=> L-Homocysteine + Ammonia + Pyruvate (R01286, EC 4.4.1.13). Catalysed by cysteine-S-conjugate beta-lyase: PSNIH1_02895; cysteine-S-conjugate beta-lyase: PSNIH1_14815.
Step 9: L-Homocysteine <=> L-Methionine. 5-Methyltetrahydropteroyltri-L-glutamate + L-Homocysteine <=> Tetrahydropteroyltri-L-glutamate + L-Methionine (R04405, EC 2.1.1.14). Catalysed by 5-methyltetrahydropteroyltriglutamate--homocysteine methyltransferase: PSNIH1_p01880.

[C5 isoprenoid biosynthesis, non-mevalonate pathway (module M00096, complete in this genome)]
Step 1: D-Glyceraldehyde 3-phosphate + Pyruvate <=> 1-Deoxy-D-xylulose 5-phosphate. Pyruvate + D-Glyceraldehyde 3-phosphate <=> 1-Deoxy-D-xylulose 5-phosphate + CO2 (R05636, EC 2.2.1.7). Catalysed by 1-deoxy-D-xylulose-5-phosphate synthase: PSNIH1_09490.
Step 2: 1-Deoxy-D-xylulose 5-phosphate <=> 2-C-Methyl-D-erythritol 4-phosphate. 2-C-Methyl-D-erythritol 4-phosphate + NADP+ <=> 1-Deoxy-D-xylulose 5-phosphate + NADPH + H+ (R05688, EC 1.1.1.267). Catalysed by 1-deoxy-D-xylulose-5-phosphate reductoisomerase: PSNIH1_08720.
Step 3: 2-C-Methyl-D-erythritol 4-phosphate <=> 4-(Cytidine 5'-diphospho)-2-C-methyl-D-erythritol. 2-C-Methyl-D-erythritol 4-phosphate + CTP <=> 4-(Cytidine 5'-diphospho)-2-C-methyl-D-erythritol + Diphosphate (R05633, EC 2.7.7.60). Catalysed by 2-C-methyl-D-erythritol 4-phosphate cytidylyltransferase: PSNIH1_01995.
Step 4: 4-(Cytidine 5'-diphospho)-2-C-methyl-D-erythritol <=> 2-Phospho-4-(cytidine 5'-diphospho)-2-C-methyl-D-erythritol. 4-(Cytidine 5'-diphospho)-2-C-methyl-D-erythritol + ATP <=> 2-Phospho-4-(cytidine 5'-diphospho)-2-C-methyl-D-erythritol + ADP (R05634, EC 2.7.1.148). Catalysed by 4-diphosphocytidyl-2-C-methyl-D-erythritol kinase: PSNIH1_14935.
Step 5: 2-Phospho-4-(cytidine 5'-diphospho)-2-C-methyl-D-erythritol <=> 2-C-Methyl-D-erythritol 2,4-cyclodiphosphate. 2-Phospho-4-(cytidine 5'-diphospho)-2-C-methyl-D-erythritol <=> 2-C-Methyl-D-erythritol 2,4-cyclodiphosphate + CMP (R05637, EC 4.6.1.12). Catalysed by 2-C-methyl-D-erythritol 2,4-cyclodiphosphate synthase: ispF (PSNIH1_01990).
Step 6: 2-C-Methyl-D-erythritol 2,4-cyclodiphosphate <=> 1-Hydroxy-2-methyl-2-butenyl 4-diphosphate. 2-C-Methyl-D-erythritol 2,4-cyclodiphosphate + 2 Reduced ferredoxin <=> 1-Hydroxy-2-methyl-2-butenyl 4-diphosphate + H2O + 2 Oxidized ferredoxin (R08689, EC 1.17.7.1). Catalysed by (E)-4-hydroxy-3-methylbut-2-enyl-diphosphate synthase: PSNIH1_01350. Alternatively: 1-Hydroxy-2-methyl-2-butenyl 4-diphosphate + H2O + Oxidized flavodoxin <=> 2-C-Methyl-D-erythritol 2,4-cyclodiphosphate + Reduced flavodoxin (R10859, EC 1.17.7.3). Catalysed by (E)-4-hydroxy-3-methylbut-2-enyl-diphosphate synthase: PSNIH1_01350.
Step 7: 1-Hydroxy-2-methyl-2-butenyl 4-diphosphate <=> Isopentenyl diphosphate. 1-Hydroxy-2-methyl-2-butenyl 4-diphosphate + 2 Reduced ferredoxin + 2 H+ <=> Isopentenyl diphosphate + 2 Oxidized ferredoxin + H2O (R05884, EC 1.17.7.4). Catalysed by 4-hydroxy-3-methylbut-2-en-1-yl diphosphate reductase: ispH (PSNIH1_08200).
Step 8: Isopentenyl diphosphate <=> Dimethylallyl diphosphate (R01123, EC 5.3.3.2). Catalysed by isopentenyl-diphosphate Delta-isomerase: PSNIH1_10705.

[Deoxyribonucleotide biosynthesis, ADP/GDP/CDP/UDP => dATP/dGTP/dCTP/dUTP (module M00053, complete in this genome)]
Step 1: ADP <=> dADP. dADP + Thioredoxin disulfide + H2O <=> Thioredoxin + ADP (R02017, EC 1.17.4.1). Catalysed by ribonucleoside-diphosphate reductase alpha chain: PSNIH1_01700, PSNIH1_16455; ribonucleoside-diphosphate reductase beta chain: PSNIH1_01705, PSNIH1_16460.
Step 2: dADP <=> dATP. ATP + dADP <=> ADP + dATP (R01137, EC 2.7.4.6). Catalysed by nucleoside-diphosphate kinase: PSNIH1_01370.
Step 3: New starting compound: GDP <=> dGDP. dGDP + Thioredoxin disulfide + H2O <=> GDP + Thioredoxin (R02019, EC 1.17.4.1). Catalysed by ribonucleoside-diphosphate reductase alpha chain: PSNIH1_01700, PSNIH1_16455; ribonucleoside-diphosphate reductase beta chain: PSNIH1_01705, PSNIH1_16460.
Step 4: dGDP <=> dGTP. ATP + dGDP <=> ADP + dGTP (R01857, EC 2.7.4.6). Catalysed by nucleoside-diphosphate kinase: PSNIH1_01370.
Step 5: New starting compound: CDP <=> dCDP. dCDP + Thioredoxin disulfide + H2O <=> Thioredoxin + CDP (R02024, EC 1.17.4.1). Catalysed by ribonucleoside-diphosphate reductase alpha chain: PSNIH1_01700, PSNIH1_16455; ribonucleoside-diphosphate reductase beta chain: PSNIH1_01705, PSNIH1_16460.
Step 6: dCDP <=> dCTP. ATP + dCDP <=> ADP + dCTP (R02326, EC 2.7.4.6). Catalysed by nucleoside-diphosphate kinase: PSNIH1_01370.
Step 7: New starting compound: UDP <=> dUDP. dUDP + Thioredoxin disulfide + H2O <=> Thioredoxin + UDP (R02018, EC 1.17.4.1). Catalysed by ribonucleoside-diphosphate reductase alpha chain: PSNIH1_01700, PSNIH1_16455; ribonucleoside-diphosphate reductase beta chain: PSNIH1_01705, PSNIH1_16460.
Step 8: dUDP <=> dUTP. ATP + dUDP <=> ADP + dUTP (R02331, EC 2.7.4.6). Catalysed by nucleoside-diphosphate kinase: PSNIH1_01370.

[Gluconeogenesis, oxaloacetate => fructose-6P (module M00003, complete in this genome)]
Step 1: Oxaloacetate <=> Phosphoenolpyruvate. ATP + Oxaloacetate <=> ADP + Phosphoenolpyruvate + CO2 (R00341, EC 4.1.1.49). Catalysed by phosphoenolpyruvate carboxykinase (ATP): PSNIH1_04685.
Step 2: Phosphoenolpyruvate <=> 2-Phospho-D-glycerate. Reaction R00658 (eno), as in step 9 of module M00001.
Step 3: 2-Phospho-D-glycerate <=> 3-Phospho-D-glycerate. Reaction R01518 (gpmA, PSNIH1_08095), as in step 8 of module M00001.
Step 4: 3-Phospho-D-glycerate <=> 3-Phospho-D-glyceroyl phosphate. Reaction R01512 (PSNIH1_02515), as in step 7 of module M00001.
Step 5: 3-Phospho-D-glyceroyl phosphate <=> D-Glyceraldehyde 3-phosphate. Reaction R01061 (PSNIH1_14295), as in step 6 of module M00001.
Step 6: D-Glyceraldehyde 3-phosphate <=> Glycerone phosphate. Reaction R01015 (PSNIH1_05290), as in step 5 of module M00001.
Step 7: Glycerone phosphate + D-Glyceraldehyde 3-phosphate <=> D-Fructose 1,6-bisphosphate. Reaction R01068 (PSNIH1_02510, PSNIH1_15650), as in step 4 of module M00001.
Step 8: D-Fructose 1,6-bisphosphate <=> D-Fructose 6-phosphate. D-Fructose 1,6-bisphosphate + H2O <=> D-Fructose 6-phosphate + Orthophosphate (R00762, EC 3.1.3.11). Catalysed by fructose-1,6-bisphosphatase II: PSNIH1_05270; fructose-1,6-bisphosphatase I: PSNIH1_03805.

[Siroheme biosynthesis, glutamyl-tRNA => siroheme (module M00846, complete in this genome)]
Step 1: L-Glutamyl-tRNA(Glu) <=> (S)-4-Amino-5-oxopentanoate. Reaction R04109 (hemA), as in step 2 of module M00121.
Step 2: (S)-4-Amino-5-oxopentanoate <=> 5-Aminolevulinate. Reaction R02272 (PSNIH1_08640), as in step 3 of module M00121.
Step 3: 5-Aminolevulinate <=> Porphobilinogen. Reaction R00036 (PSNIH1_04815), as in step 4 of module M00121.
Step 4: Porphobilinogen <=> Hydroxymethylbilane. Reaction R00084 (hemC), as in step 5 of module M00121.
Step 5: Hydroxymethylbilane <=> Uroporphyrinogen III. Reaction R03165 (hemD), as in step 6 of module M00121.
Step 6: Uroporphyrinogen III <=> Precorrin 2. 2 S-Adenosyl-L-methionine + Uroporphyrinogen III <=> 2 S-Adenosyl-L-homocysteine + Precorrin 2 (R03194, EC 2.1.1.107). Catalysed by uroporphyrin-III C-methyltransferase / precorrin-2 dehydrogenase / sirohydrochlorin ferrochelatase: PSNIH1_02025; uroporphyrin-III C-methyltransferase: PSNIH1_06355.
Step 7: Precorrin 2 <=> Sirohydrochlorin. Precorrin 2 + NAD+ <=> Sirohydrochlorin + NADH + H+ (R03947, EC 1.3.1.76). Catalysed by uroporphyrin-III C-methyltransferase / precorrin-2 dehydrogenase / sirohydrochlorin ferrochelatase: PSNIH1_02025.
Step 8: Sirohydrochlorin <=> Siroheme. Siroheme + 2 H+ <=> Fe2+ + Sirohydrochlorin (R02864, EC 4.99.1.4). Catalysed by uroporphyrin-III C-methyltransferase / precorrin-2 dehydrogenase / sirohydrochlorin ferrochelatase: PSNIH1_02025.

[PreQ1 biosynthesis, GTP => 7-Aminomethyl-7-deazaguanine (module M00988, complete in this genome)]
Step 1: GTP <=> Formamidopyrimidine nucleoside triphosphate. Reaction R00428 (folE), as in step 1 of module M00126.
Step 2: Formamidopyrimidine nucleoside triphosphate <=> 2,5-Diaminopyrimidine nucleoside triphosphate. Reaction R05046 (folE), as in step 2 of module M00126.
Step 3: 2,5-Diaminopyrimidine nucleoside triphosphate <=> 2,5-Diamino-6-(5'-triphosphoryl-3',4'-trihydroxy-2'-oxopentyl)-amino-4-oxopyrimidine. Reaction R05048 (folE), as in step 3 of module M00126.
Step 4: 2,5-Diamino-6-(5'-triphosphoryl-3',4'-trihydroxy-2'-oxopentyl)-amino-4-oxopyrimidine <=> 7,8-Dihydroneopterin 3'-triphosphate. Reaction R04639 (folE), as in step 4 of module M00126.
Step 5: 7,8-Dihydroneopterin 3'-triphosphate <=> 6-Carboxy-5,6,7,8-tetrahydropterin. 7,8-Dihydroneopterin 3'-triphosphate + H2O <=> 6-Carboxy-5,6,7,8-tetrahydropterin + Acetaldehyde + Triphosphate (R09959, EC 4.1.2.50). Catalysed by 6-pyruvoyltetrahydropterin/6-carboxytetrahydropterin synthase: PSNIH1_02045.
Step 6: 6-Carboxy-5,6,7,8-tetrahydropterin <=> 7-Carboxy-7-carbaguanine. 6-Carboxy-5,6,7,8-tetrahydropterin <=> 7-Carboxy-7-carbaguanine + Ammonia (R10002, EC 4.3.99.3). Catalysed by 7-carboxy-7-deazaguanine synthase: PSNIH1_02055.
Step 7: 7-Carboxy-7-carbaguanine <=> 7-Cyano-7-carbaguanine. 2 ATP + Ammonia + 7-Carboxy-7-carbaguanine <=> 2 AMP + 2 Diphosphate + 7-Cyano-7-carbaguanine (R09978, EC 6.3.4.20). Catalysed by 7-cyano-7-deazaguanine synthase: PSNIH1_09610.
Step 8: 7-Cyano-7-carbaguanine <=> 7-Aminomethyl-7-carbaguanine. 7-Aminomethyl-7-carbaguanine + 2 NADP+ <=> 7-Cyano-7-carbaguanine + 2 NADPH + 2 H+ (R07605, EC 1.7.1.13). Catalysed by 7-cyano-7-deazaguanine reductase: queF (PSNIH1_02145).

[Shikimate pathway, phosphoenolpyruvate + erythrose-4P => chorismate (module M00022, complete in this genome)]
Step 1: Phosphoenolpyruvate + D-Erythrose 4-phosphate <=> 2-Dehydro-3-deoxy-D-arabino-heptonate 7-phosphate. Phosphoenolpyruvate + D-Erythrose 4-phosphate + H2O <=> 2-Dehydro-3-deoxy-D-arabino-heptonate 7-phosphate + Orthophosphate (R01826, EC 2.5.1.54). Catalysed by 3-deoxy-7-phosphoheptulonate synthase: PSNIH1_01820, PSNIH1_10465, PSNIH1_12535.
Step 2: 2-Dehydro-3-deoxy-D-arabino-heptonate 7-phosphate <=> 3-Dehydroquinate. 2-Dehydro-3-deoxy-D-arabino-heptonate 7-phosphate <=> 3-Dehydroquinate + Orthophosphate (R03083, EC 4.2.3.4). Catalysed by 3-dehydroquinate synthase: aroB (PSNIH1_04625).
Step 3: 3-Dehydroquinate <=> 3-Dehydroshikimate. 3-Dehydroquinate <=> 3-Dehydroshikimate + H2O (R03084, EC 4.2.1.10). Catalysed by 3-dehydroquinate dehydratase II: PSNIH1_04125.
Step 4: 3-Dehydroshikimate <=> Shikimate. Shikimate + NADP+ <=> 3-Dehydroshikimate + NADPH + H+ (R02413, EC 1.1.1.25). Catalysed by shikimate dehydrogenase: PSNIH1_04225.
Step 5: Shikimate <=> Shikimate 3-phosphate. ATP + Shikimate <=> ADP + Shikimate 3-phosphate (R02412, EC 2.7.1.71). Catalysed by shikimate kinase: aroK (PSNIH1_04630), PSNIH1_09335.
Step 6: Shikimate 3-phosphate <=> 5-O-(1-Carboxyvinyl)-3-phosphoshikimate. Phosphoenolpyruvate + Shikimate 3-phosphate <=> Orthophosphate + 5-O-(1-Carboxyvinyl)-3-phosphoshikimate (R03460, EC 2.5.1.19). Catalysed by 3-phosphoshikimate 1-carboxyvinyltransferase: PSNIH1_11180.
Step 7: 5-O-(1-Carboxyvinyl)-3-phosphoshikimate <=> Chorismate. 5-O-(1-Carboxyvinyl)-3-phosphoshikimate <=> Chorismate + Orthophosphate (R01714, EC 4.2.3.5). Catalysed by chorismate synthase: PSNIH1_00260.

[Pyridoxal phosphate biosynthesis, erythrose-4P => pyridoxal-P (module M00124, complete in this genome)]
Step 1: D-Erythrose 4-phosphate <=> 4-Phospho-D-erythronate. D-Erythrose 4-phosphate + NAD+ + H2O <=> 4-Phospho-D-erythronate + NADH + H+ (R01825, EC 1.2.1.72). Catalysed by D-erythrose 4-phosphate dehydrogenase: gapA (PSNIH1_02520).
Step 2: 4-Phospho-D-erythronate <=> 2-Oxo-3-hydroxy-4-phosphobutanoate. 4-Phospho-D-erythronate + NAD+ <=> 2-Oxo-3-hydroxy-4-phosphobutanoate + NADH + H+ (R04210, EC 1.1.1.290). Catalysed by erythronate-4-phosphate dehydrogenase: PSNIH1_00170.
Step 3: 2-Oxo-3-hydroxy-4-phosphobutanoate <=> O-Phospho-4-hydroxy-L-threonine. O-Phospho-4-hydroxy-L-threonine + 2-Oxoglutarate <=> 2-Oxo-3-hydroxy-4-phosphobutanoate + L-Glutamate (R05085, EC 2.6.1.52). Catalysed by phosphoserine aminotransferase: PSNIH1_11175.
Step 4: O-Phospho-4-hydroxy-L-threonine <=> 2-Amino-3-oxo-4-phosphonooxybutyrate. O-Phospho-4-hydroxy-L-threonine + NAD+ <=> 2-Amino-3-oxo-4-phosphonooxybutyrate + NADH + H+ (R05681, EC 1.1.1.262). Catalysed by 4-hydroxythreonine-4-phosphate dehydrogenase: pdxA (PSNIH1_08245).
Step 5: 2-Amino-3-oxo-4-phosphonooxybutyrate <=> 3-Amino-2-oxopropyl phosphate. 2-Amino-3-oxo-4-phosphonooxybutyrate <=> 3-Amino-2-oxopropyl phosphate + CO2 (R07406, EC 1.1.1.262). Catalysed by 4-hydroxythreonine-4-phosphate dehydrogenase: pdxA.
Step 6: 3-Amino-2-oxopropyl phosphate <=> Pyridoxine phosphate. 3-Amino-2-oxopropyl phosphate + 1-Deoxy-D-xylulose 5-phosphate <=> Pyridoxine phosphate + Orthophosphate + 2 H2O (R05838, EC 2.6.99.2). Catalysed by pyridoxine 5-phosphate synthase: PSNIH1_01500.
Step 7: Pyridoxine phosphate <=> Pyridoxal phosphate. Pyridoxine phosphate + Oxygen <=> Hydrogen peroxide + Pyridoxal phosphate (R00278, EC 1.4.3.5). Catalysed by pyridoxamine 5'-phosphate oxidase: PSNIH1_12750, PSNIH1_p01870.

[Betaine degradation, bacteria, betaine => pyruvate (module M00975, complete in this genome)]
Step 1: Betaine <=> N,N-Dimethylglycine. Betaine + NADH + H+ + Oxygen <=> N,N-Dimethylglycine + NAD+ + Formaldehyde + H2O (R13016, EC 1.14.13.251). Catalysed by glycine betaine monooxygenase A: PSNIH1_15535; glycine betaine monooxygenase B: PSNIH1_15530.
Step 2: N,N-Dimethylglycine <=> Sarcosine. N,N-Dimethylglycine + 2 Oxidized ferredoxin + H2O <=> Sarcosine + Formaldehyde + 2 Reduced ferredoxin + 2 H+ (R13028, EC 1.5.7.3). Catalysed by N,N-dimethylglycine/sarcosine dehydrogenase: PSNIH1_15555; N,N-dimethylglycine/sarcosine dehydrogenase ferredoxin subunit: PSNIH1_15550; N,N-dimethylglycine/sarcosine catabolism electron transfer flavoprotein subunit alpha: PSNIH1_15545; N,N-dimethylglycine/sarcosine catabolism electron transfer flavoprotein subunit beta: PSNIH1_15540.
Step 3: Sarcosine <=> Glycine. Sarcosine + H2O + Oxygen <=> Glycine + Formaldehyde + Hydrogen peroxide (R00610, EC 1.5.3.1). Catalysed by sarcosine oxidase, subunit alpha: PSNIH1_15595; sarcosine oxidase, subunit beta: PSNIH1_15585; sarcosine oxidase, subunit delta: PSNIH1_15590; sarcosine oxidase, subunit gamma: PSNIH1_15600. Alternatively: Sarcosine + Tetrahydrofolate + Oxygen <=> Glycine + 5,10-Methylenetetrahydrofolate + Hydrogen peroxide (R12967, EC 1.5.3.24). Catalysed by sarcosine oxidase, subunit alpha: PSNIH1_15595; sarcosine oxidase, subunit beta: PSNIH1_15585; sarcosine oxidase, subunit delta: PSNIH1_15590; sarcosine oxidase, subunit gamma: PSNIH1_15600. Alternatively: Sarcosine + 2 Oxidized ferredoxin + H2O <=> Glycine + Formaldehyde + 2 Reduced ferredoxin + 2 H+ (R13029, EC 1.5.7.3). Catalysed by N,N-dimethylglycine/sarcosine dehydrogenase: PSNIH1_15555; N,N-dimethylglycine/sarcosine dehydrogenase ferredoxin subunit: PSNIH1_15550; N,N-dimethylglycine/sarcosine catabolism electron transfer flavoprotein subunit alpha: PSNIH1_15545; N,N-dimethylglycine/sarcosine catabolism electron transfer flavoprotein subunit beta: PSNIH1_15540.
Step 4: Glycine <=> L-Serine. 5,10-Methylenetetrahydrofolate + Glycine + H2O <=> Tetrahydrofolate + L-Serine (R00945, EC 2.1.2.1). Catalysed by glycine hydroxymethyltransferase: PSNIH1_01435, glyA (PSNIH1_15580).
Step 5: L-Serine <=> Pyruvate. L-Serine <=> Pyruvate + Ammonia (R00220, EC 4.3.1.17, 4.3.1.19). Catalysed by L-serine dehydratase: PSNIH1_14445, PSNIH1_15575; threonine dehydratase: PSNIH1_05065.

[UDP-MurNAc biosynthesis, Fru-6P => UDP-MurNAc (module M00995, complete in this genome)]
Step 1: D-Fructose 6-phosphate <=> D-Glucosamine 6-phosphate. L-Glutamine + D-Fructose 6-phosphate <=> L-Glutamate + D-Glucosamine 6-phosphate (R00768, EC 2.6.1.16). Catalysed by glutamine---fructose-6-phosphate transaminase (isomerizing): PSNIH1_05825.
Step 2: D-Glucosamine 6-phosphate <=> alpha-D-Glucosamine 1-phosphate. alpha-D-Glucosamine 1-phosphate <=> D-Glucosamine 6-phosphate (R02060, EC 5.4.2.10). Catalysed by phosphoglucosamine mutase: glmM (PSNIH1_07630).
Step 3: alpha-D-Glucosamine 1-phosphate <=> N-Acetyl-alpha-D-glucosamine 1-phosphate. Acetyl-CoA + alpha-D-Glucosamine 1-phosphate <=> CoA + N-Acetyl-alpha-D-glucosamine 1-phosphate (R05332, EC 2.3.1.157). Catalysed by bifunctional UDP-N-acetylglucosamine pyrophosphorylase / glucosamine-1-phosphate N-acetyltransferase: glmU (PSNIH1_05820).
Step 4: N-Acetyl-alpha-D-glucosamine 1-phosphate <=> UDP-N-acetyl-alpha-D-glucosamine. UTP + N-Acetyl-alpha-D-glucosamine 1-phosphate <=> Diphosphate + UDP-N-acetyl-alpha-D-glucosamine (R00416, EC 2.7.7.23). Catalysed by bifunctional UDP-N-acetylglucosamine pyrophosphorylase / glucosamine-1-phosphate N-acetyltransferase: glmU.
Step 5: UDP-N-acetyl-alpha-D-glucosamine <=> UDP-N-acetyl-3-(1-carboxyvinyl)-D-glucosamine. Phosphoenolpyruvate + UDP-N-acetyl-alpha-D-glucosamine <=> UDP-N-acetyl-3-(1-carboxyvinyl)-D-glucosamine + Orthophosphate (R00660, EC 2.5.1.7). Catalysed by UDP-N-acetylglucosamine 1-carboxyvinyltransferase: PSNIH1_07560.
Step 6: UDP-N-acetyl-3-(1-carboxyvinyl)-D-glucosamine <=> UDP-N-acetylmuramate. UDP-N-acetylmuramate + NAD+ <=> UDP-N-acetyl-3-(1-carboxyvinyl)-D-glucosamine + NADH + H+ (R03191, EC 1.3.1.98). Catalysed by UDP-N-acetylmuramate dehydrogenase: murB (PSNIH1_06595). Alternatively: UDP-N-acetylmuramate + NADP+ <=> UDP-N-acetyl-3-(1-carboxyvinyl)-D-glucosamine + NADPH + H+ (R03192, EC 1.3.1.98). Catalysed by UDP-N-acetylmuramate dehydrogenase: murB.

[Tryptophan biosynthesis, chorismate => tryptophan (module M00023, complete in this genome)]
Step 1: Chorismate <=> Anthranilate. Chorismate + Ammonia <=> Anthranilate + Pyruvate + H2O (R00985, EC 4.1.3.27). Catalysed by anthranilate synthase component I: PSNIH1_14080; anthranilate synthase component II: PSNIH1_14085. Alternatively: Chorismate + L-Glutamine <=> Anthranilate + Pyruvate + L-Glutamate (R00986, EC 4.1.3.27). Catalysed by anthranilate synthase component I: PSNIH1_14080; anthranilate synthase component II: PSNIH1_14085.
Step 2: Anthranilate <=> N-(5-Phospho-D-ribosyl)anthranilate. N-(5-Phospho-D-ribosyl)anthranilate + Diphosphate <=> Anthranilate + 5-Phospho-alpha-D-ribose 1-diphosphate (R01073, EC 2.4.2.18). Catalysed by anthranilate phosphoribosyltransferase: PSNIH1_14090.
Step 3: N-(5-Phospho-D-ribosyl)anthranilate <=> 1-(2-Carboxyphenylamino)-1-deoxy-D-ribulose 5-phosphate (R03509, EC 5.3.1.24). Catalysed by indole-3-glycerol phosphate synthase / phosphoribosylanthranilate isomerase: PSNIH1_14095.
Step 4: 1-(2-Carboxyphenylamino)-1-deoxy-D-ribulose 5-phosphate <=> Indoleglycerol phosphate. 1-(2-Carboxyphenylamino)-1-deoxy-D-ribulose 5-phosphate <=> Indoleglycerol phosphate + CO2 + H2O (R03508, EC 4.1.1.48). Catalysed by indole-3-glycerol phosphate synthase / phosphoribosylanthranilate isomerase: PSNIH1_14095.
Step 5: Indoleglycerol phosphate <=> L-Tryptophan. L-Serine + Indoleglycerol phosphate <=> L-Tryptophan + D-Glyceraldehyde 3-phosphate + H2O (R02722, EC 4.2.1.20). Catalysed by tryptophan synthase alpha chain: PSNIH1_14105; tryptophan synthase beta chain: PSNIH1_14100.

[De novo pyrimidine biosynthesis, glutamine (+ PRPP) => UMP (module M00051, complete in this genome)]
Step 1: L-Glutamine <=> Carbamoyl phosphate. 2 ATP + L-Glutamine + HCO3- + H2O <=> 2 ADP + Orthophosphate + L-Glutamate + Carbamoyl phosphate (R00575, EC 6.3.5.5). Catalysed by carbamoyl-phosphate synthase large subunit: carB (PSNIH1_08215); carbamoyl-phosphate synthase small subunit: PSNIH1_08210.
Step 2: Carbamoyl phosphate <=> N-Carbamoyl-L-aspartate. Carbamoyl phosphate + L-Aspartate <=> Orthophosphate + N-Carbamoyl-L-aspartate (R01397, EC 2.1.3.2). Catalysed by aspartate carbamoyltransferase catalytic subunit: PSNIH1_07740; aspartate carbamoyltransferase regulatory subunit: PSNIH1_07735.
Step 3: N-Carbamoyl-L-aspartate <=> (S)-Dihydroorotate. (S)-Dihydroorotate + H2O <=> N-Carbamoyl-L-aspartate (R01993, EC 3.5.2.3). Catalysed by dihydroorotase: PSNIH1_03755, PSNIH1_11760.
Step 4: (S)-Dihydroorotate <=> Orotate. (S)-Dihydroorotate + Quinone <=> Orotate + Hydroquinone (R01868, EC 1.3.5.2). Catalysed by dihydroorotate dehydrogenase: PSNIH1_11330.
Step 5: Orotate + 5-Phospho-alpha-D-ribose 1-diphosphate <=> Orotidine 5'-phosphate. Orotidine 5'-phosphate + Diphosphate <=> Orotate + 5-Phospho-alpha-D-ribose 1-diphosphate (R01870, EC 2.4.2.10). Catalysed by orotate phosphoribosyltransferase: pyrE (PSNIH1_05500).
Step 6: Orotidine 5'-phosphate <=> UMP. Orotidine 5'-phosphate <=> UMP + CO2 (R00965, EC 4.1.1.23). Catalysed by orotidine-5'-phosphate decarboxylase: PSNIH1_14000.

[Glyoxylate cycle (module M00012, complete in this genome)]
Step 1: Acetyl-CoA + Oxaloacetate <=> Citrate. Reaction R00351 (gltA), as in step 1 of module M00009.
Step 2: Citrate <=> cis-Aconitate. Reaction R01325 (PSNIH1_14025, PSNIH1_08525), as in step 2 of module M00009.
Step 3: cis-Aconitate <=> Isocitrate. Reaction R01900 (PSNIH1_14025, PSNIH1_08525), as in step 2 of module M00009.
Step 4: Isocitrate <=> Glyoxylate. Isocitrate <=> Succinate + Glyoxylate (R00479, EC 4.1.3.1). Catalysed by isocitrate/methylisocitrate lyase: PSNIH1_06775.
Step 5: Acetyl-CoA + Glyoxylate <=> (S)-Malate. (S)-Malate + CoA <=> Acetyl-CoA + H2O + Glyoxylate (R00472, EC 2.3.3.9). Catalysed by malate synthase: PSNIH1_06770.
Step 6: (S)-Malate <=> Oxaloacetate. Reaction R00342 (PSNIH1_04030), as in step 10 of module M00009.

[Lycopene biosynthesis, geranylgeranyl-PP => lycopene (module M00097, complete in this genome)]
Step 1: Geranylgeranyl diphosphate <=> Prephytoene diphosphate. 2 Geranylgeranyl diphosphate <=> Diphosphate + Prephytoene diphosphate (R02065, EC 2.5.1.32). Catalysed by 15-cis-phytoene synthase: PSNIH1_p01415.
Step 2: Prephytoene diphosphate <=> 15-cis-Phytoene. Prephytoene diphosphate <=> Diphosphate + 15-cis-Phytoene (R04218, EC 2.5.1.32). Catalysed by 15-cis-phytoene synthase: PSNIH1_p01415.
Step 3: 15-cis-Phytoene <=> 15,9'-dicis-Phytofluene. Reaction R09653. No gene is listed for this step.
Step 4: 15,9'-dicis-Phytofluene <=> 9,15,9'-tricis-zeta-Carotene. Reaction R09654. No gene is listed for this step.
Step 5: 9,15,9'-tricis-zeta-Carotene <=> 9,9'-dicis-zeta-Carotene. Reaction R09655. No gene is listed for this step.
Step 6: 9,9'-dicis-zeta-Carotene <=> 7,9,9'-tricis-Neurosporene. Reaction R09656. No gene is listed for this step.
Step 7: 7,9,9'-tricis-Neurosporene <=> 7,9,7',9'-tetracis-Lycopene. Reaction R09658. No gene is listed for this step.
Step 8: 7,9,7',9'-tetracis-Lycopene <=> Lycopene. Reaction R07512. No gene is listed for this step.
Step 9: From the product of step 2: 15-cis-Phytoene <=> all-trans-Phytofluene. 15-cis-Phytoene + Acceptor <=> all-trans-Phytofluene + Reduced acceptor (R09692, EC 1.3.99.28, 1.3.99.29, 1.3.99.31). Catalysed by phytoene desaturase: PSNIH1_p01410.
Step 10: all-trans-Phytofluene <=> all-trans-zeta-Carotene. all-trans-Phytofluene + Acceptor <=> all-trans-zeta-Carotene + Reduced acceptor (R04787, EC 1.3.99.28, 1.3.99.29, 1.3.99.31). Catalysed by phytoene desaturase: PSNIH1_p01410.
Step 11: all-trans-zeta-Carotene <=> all-trans-Neurosporene. all-trans-zeta-Carotene + Reduced acceptor + Oxygen <=> all-trans-Neurosporene + 2 H2O + Acceptor (R04798, EC 1.3.99.26, 1.3.99.28, 1.3.99.31). Catalysed by phytoene desaturase: PSNIH1_p01410.
Step 12: all-trans-Neurosporene <=> Lycopene. all-trans-Neurosporene + Reduced acceptor + Oxygen <=> Lycopene + Acceptor + 2 H2O (R04800, EC 1.3.99.26, 1.3.99.31). Catalysed by phytoene desaturase: PSNIH1_p01410.

[Trehalose biosynthesis, D-glucose-1P => trehalose (module M00565, complete in this genome)]
Step 1: D-Glucose 1-phosphate <=> ADP-glucose. ATP + D-Glucose 1-phosphate <=> Diphosphate + ADP-glucose (R00948, EC 2.7.7.27). Catalysed by glucose-1-phosphate adenylyltransferase: glgC (PSNIH1_06845).
Step 2: ADP-glucose <=> Amylose. ADP-glucose + Amylose <=> ADP + Amylose (R02421, EC 2.4.1.21). Catalysed by starch synthase: glgA (PSNIH1_06850).
Step 3: Amylose <=> Starch (R02110, EC 2.4.1.18). Catalysed by 1,4-alpha-glucan branching enzyme: PSNIH1_06835.
Step 4: Starch <=> Maltodextrin. Starch + n H2O <=> (n+1) Maltodextrin (R11261, EC 3.2.1.68). Catalysed by isoamylase: PSNIH1_p01930.
Step 5: Maltodextrin <=> 1-alpha-D-[(1->4)-alpha-D-Glucosyl](n-1)-alpha-D-glucopyranoside (R01824, EC 5.4.99.15). Catalysed by (1->4)-alpha-D-glucan 1-alpha-D-glucosylmutase: PSNIH1_p01935.
Step 6: 1-alpha-D-[(1->4)-alpha-D-Glucosyl](n-1)-alpha-D-glucopyranoside <=> alpha,alpha-Trehalose. 1-alpha-D-[(1->4)-alpha-D-Glucosyl](n-1)-alpha-D-glucopyranoside + H2O <=> alpha,alpha-Trehalose + Maltodextrin (R11256, EC 3.2.1.141). Catalysed by maltooligosyltrehalose trehalohydrolase: PSNIH1_p01940.

[Pyrimidine deoxyribonucleotide biosynthesis, UDP => dTTP (module M00938, complete in this genome)]
Step 1: UDP <=> dUDP. Reaction R02018 (PSNIH1_01700, PSNIH1_16455, PSNIH1_01705, PSNIH1_16460), as in step 7 of module M00053.
Step 2: dUDP <=> dUTP. Reaction R02331 (PSNIH1_01370), as in step 8 of module M00053.
Step 3: dUTP <=> dUMP. dUTP + H2O <=> dUMP + Diphosphate (R02100, EC 3.6.1.23). Catalysed by dUTP diphosphatase: PSNIH1_05490.
Step 4: dUMP <=> dTMP. dUMP + 5,10-Methylenetetrahydrofolate <=> Dihydrofolate + dTMP (R02101, EC 2.1.1.45). Catalysed by thymidylate synthase: PSNIH1_02265.
